One subsystem of Model Exported from COBRA Toolbox (emilpaulitz/PCM), a genome-scale metabolic model of an organism or community that the file does not name: 48 reactions and 16 genes.

1. ATP:L-aspartate 4-phosphotransferase, EC 2.7.2.4
   Adenosine 5-triphosphate + Aspartate + 69.2801 prot_G00251 => Adenosine 5-diphosphate + Aspartyl-4-phosphate  (chloroplast)
   Genes: ATBay_0_1G38120

2. L-Aspartate-4-semialdehyde:NADP+ oxidoreductase (phosphorylating) (reversible), EC 1.2.1.11
   NADPH + H+, proton + Aspartyl-4-phosphate + 0.447825 prot_standard => NADP+ + Orthophosphate + Aspartate 4-semialdehyde  (chloroplast)

3. L-Homoserine:NAD+ oxidoreductase (reversible), EC 1.1.1.3
   NADH + H+, proton + Aspartate 4-semialdehyde + 0.156075 prot_G00251 => Homoserine + NAD+  (chloroplast)
   Genes: ATBay_0_1G38120

4. H-Ser kinase, EC 2.7.1.39
   Adenosine 5-triphosphate + Homoserine + 0.216762 prot_G00471 => Adenosine 5-diphosphate + H+, proton + O-Phosphohomoserine  (chloroplast)
   Genes: ATBay_0_2G17430

5. L-Cysteine:2-oxoglutarate aminotransferase, EC 2.6.1.1
   alpha-Ketoglutarate, 2-Oxoglutarate + H+, proton + Cysteine + 0.0205236 prot_G00537 => Glutamate + Mercaptopyruvate  (chloroplast)
   Genes: ATBay_0_2G22120

6. L-Cysteine:2-oxoglutarate aminotransferase (reversible), EC 2.6.1.1
   Glutamate + Mercaptopyruvate + 0.0205236 prot_G00537 => alpha-Ketoglutarate, 2-Oxoglutarate + H+, proton + Cysteine  (chloroplast)
   Genes: ATBay_0_2G22120

7. L-Cysteine:2-oxoglutarate aminotransferase, EC 2.6.1.1
   alpha-Ketoglutarate, 2-Oxoglutarate + H+, proton + Cysteine + 0.0205773 prot_G01087 => Glutamate + Mercaptopyruvate  (chloroplast)
   Genes: ATBay_0_4G38970

8. L-Cysteine:2-oxoglutarate aminotransferase (reversible), EC 2.6.1.1
   Glutamate + Mercaptopyruvate + 0.0205773 prot_G01087 => alpha-Ketoglutarate, 2-Oxoglutarate + H+, proton + Cysteine  (chloroplast)
   Genes: ATBay_0_4G38970

9. 3-Phosphoserine:2-oxoglutarate aminotransferase, EC 2.6.1.52
   alpha-Ketoglutarate, 2-Oxoglutarate + O-Phosphoserine + 0.747377 prot_G00460 => Glutamate + 3-Phosphohydroxypyruvate  (chloroplast)
   Genes: ATBay_0_2G17770

10. 3-Phosphoserine:2-oxoglutarate aminotransferase (reversible), EC 2.6.1.52
   Glutamate + 3-Phosphohydroxypyruvate + 0.747377 prot_G00460 => alpha-Ketoglutarate, 2-Oxoglutarate + O-Phosphoserine  (chloroplast)
   Genes: ATBay_0_2G17770

11. 3-Phosphoserine:2-oxoglutarate aminotransferase, EC 2.6.1.52
   alpha-Ketoglutarate, 2-Oxoglutarate + O-Phosphoserine + 0.758258 prot_G01092 => Glutamate + 3-Phosphohydroxypyruvate  (chloroplast)
   Genes: ATBay_0_4G42650

12. 3-Phosphoserine:2-oxoglutarate aminotransferase (reversible), EC 2.6.1.52
   Glutamate + 3-Phosphohydroxypyruvate + 0.758258 prot_G01092 => alpha-Ketoglutarate, 2-Oxoglutarate + O-Phosphoserine  (chloroplast)
   Genes: ATBay_0_4G42650

13. O-phospho-L-serine:hydrogen-sulfide 2-amino-2-carboxyethyltransferase, EC 2.5.1.47
   H+, proton + O-Phosphoserine + Hydrosulfide + 0.0581953 prot_G00441 => Orthophosphate + Cysteine  (chloroplast)
   Genes: ATBay_0_2G43060

14. CTH synthase, EC 2.5.1.48
   Cysteine + O-Phosphohomoserine + 0.114183 prot_G00906 => Orthophosphate + Cystathionine  (chloroplast)
   Genes: ATBay_0_3G10130

15. L-serine hydro-lyase (adding homocysteine; L-cystathionine-forming) (reversible), EC 4.2.1.22
   H2O, water + Cystathionine + 0.447825 prot_standard => Homocysteine + Serine  (chloroplast)
   Note: Evidence and GPR from Uniprot or BRENDA

16. L-serine hydro-lyase (adding homocysteine; L-cystathionine-forming), EC 4.2.1.22
   Homocysteine + Serine + 0.447825 prot_standard => H2O, water + Cystathionine  (chloroplast)
   Note: Evidence and GPR from Uniprot or BRENDA

17. ATP:L-methionine S-adenosyltransferase, EC 2.5.1.6
   H2O, water + Adenosine 5-triphosphate + L-Methionine + 0.447825 prot_standard => Orthophosphate + Diphosphate, Pyrophosphate + S-Adenosylmethionine  (chloroplast)
   Note: Evidence and GPR from Uniprot or BRENDA

18. S-adenosyl-L-homocysteine hydrolase, EC 3.13.2.1
   H2O, water + Adenosylhomocysteine + 0.447825 prot_standard => Adenosine + Homocysteine  (chloroplast)
   Note: Evidence and GPR from Uniprot or BRENDA

19. 5-Methyltetrahydropteroyltri-L-glutamate:L-homocysteine S-methyltransferase, EC 2.1.1.14
   5-Methyltetrahydropteroyltri-L-glutamate + Homocysteine + 35.1426 prot_G01566 => L-Methionine + Tetrahydropteroyltri-L-glutamate  (chloroplast)
   Genes: ATBay_0_5G28410

20. O-succinyl-L-homoserine succinate-lyase (deaminating; 2-oxobutanoate-forming), EC 2.5.1.48
   H2O, water + O-Succinyl-L-homoserine + 0.447825 prot_standard => Succinate + 2-Oxobutanoate + Ammonia  (chloroplast)
   Note: Imported from aragem model, gpr from Uniprot

21. O-succinyl-L-homoserine succinate-lyase (adding cysteine) (reversible), EC 2.5.1.48
   Succinate + Cystathionine + 0.447825 prot_standard => Cysteine + O-Succinyl-L-homoserine  (chloroplast)
   Note: Imported from aragem model, gpr from Uniprot

22. cysteine racemase, EC 5.1.1.10
   Cysteine + 0.447825 prot_standard => D-Cysteine  (chloroplast)
   Note: Evidence and GPR from Uniprot or BRENDA

23. D-cysteine sulfide-lyase (deaminating; pyruvate-forming), EC 4.4.1.15
   H2O, water + D-Cysteine + 0.447825 prot_standard => Pyruvate + H+, proton + Hydrosulfide + Ammonia  (chloroplast)
   Note: Imported from aragem model, gpr from Uniprot

24. O4-succinyl-L-homoserine:hydrogen sulfide S-(3-amino-3-carboxypropyl)transferase;, EC 2.5.1.48
   H+, proton + O-Succinyl-L-homoserine + Hydrosulfide + 0.447825 prot_standard => Succinate + Homocysteine  (chloroplast)
   Note: Imported from aragem model, gpr from Uniprot

25. 3-Phospho-D-glycerate:NAD+ 2-oxidoreductase (reversible), EC 1.1.1.95
   NADH + H+, proton + 3-Phosphohydroxypyruvate + 0.00622726 prot_G00309 => 3-Phosphoglycerate + NAD+  (chloroplast)
   Genes: ATBay_0_1G26640

26. 3-Phospho-D-glycerate:NAD+ 2-oxidoreductase, EC 1.1.1.95
   3-Phosphoglycerate + NAD+ + 0.103971 prot_G00309 => NADH + H+, proton + 3-Phosphohydroxypyruvate  (chloroplast)
   Genes: ATBay_0_1G26640

27. 3-Phospho-D-glycerate:NAD+ 2-oxidoreductase (reversible), EC 1.1.1.95
   NADH + H+, proton + 3-Phosphohydroxypyruvate + 0.00581336 prot_G00803 => 3-Phosphoglycerate + NAD+  (chloroplast)
   Genes: ATBay_0_3G28740

28. 3-Phospho-D-glycerate:NAD+ 2-oxidoreductase, EC 1.1.1.95
   3-Phosphoglycerate + NAD+ + 0.0970602 prot_G00803 => NADH + H+, proton + 3-Phosphohydroxypyruvate  (chloroplast)
   Genes: ATBay_0_3G28740

29. 3-Phospho-D-glycerate:NAD+ 2-oxidoreductase (reversible), EC 1.1.1.95
   NADH + H+, proton + 3-Phosphohydroxypyruvate + 0.00591697 prot_G01163 => 3-Phosphoglycerate + NAD+  (chloroplast)
   Genes: ATBay_0_4G41250

30. 3-Phospho-D-glycerate:NAD+ 2-oxidoreductase, EC 1.1.1.95
   3-Phosphoglycerate + NAD+ + 0.0987901 prot_G01163 => NADH + H+, proton + 3-Phosphohydroxypyruvate  (chloroplast)
   Genes: ATBay_0_4G41250

31. L-Homoserine:NAD+ oxidoreductase (reversible), EC 1.1.1.3
   NADH + H+, proton + Aspartate 4-semialdehyde + 0.157235 prot_G01025 => Homoserine + NAD+  (chloroplast)
   Genes: ATBay_0_4G26840

32. L-Homoserine:NAD+ oxidoreductase, EC 1.1.1.3
   Homoserine + NAD+ + 0.156075 prot_G00251 => NADH + H+, proton + Aspartate 4-semialdehyde  (chloroplast)
   Genes: ATBay_0_1G38120

33. L-homoserine:NADP+ oxidoreductase (reversible), EC 1.1.1.3
   NADPH + H+, proton + Aspartate 4-semialdehyde + 0.156075 prot_G00251 => NADP+ + Homoserine  (chloroplast)
   Genes: ATBay_0_1G38120

34. L-Homoserine:NAD+ oxidoreductase, EC 1.1.1.3
   Homoserine + NAD+ + 0.157235 prot_G01025 => NADH + H+, proton + Aspartate 4-semialdehyde  (chloroplast)
   Genes: ATBay_0_4G26840

35. L-homoserine:NADP+ oxidoreductase (reversible), EC 1.1.1.3
   NADPH + H+, proton + Aspartate 4-semialdehyde + 0.157235 prot_G01025 => NADP+ + Homoserine  (chloroplast)
   Genes: ATBay_0_4G26840

36. L-homoserine:NADP+ oxidoreductase, EC 1.1.1.3
   NADP+ + Homoserine + 0.156075 prot_G00251 => NADPH + H+, proton + Aspartate 4-semialdehyde  (chloroplast)
   Genes: ATBay_0_1G38120

37. succinyl-CoA:L-homoserine O-succinyltransferase, EC 2.3.1.46
   H+, proton + Succinyl-CoA + Homoserine + 0.447825 prot_standard => O-Succinyl-L-homoserine + CoA  (chloroplast)

38. succinyl-CoA:L-homoserine O-succinyltransferase (reversible), EC 2.3.1.46
   O-Succinyl-L-homoserine + CoA + 0.447825 prot_standard => H+, proton + Succinyl-CoA + Homoserine  (chloroplast)

39. L-homoserine:NADP+ oxidoreductase, EC 1.1.1.3
   NADP+ + Homoserine + 0.157235 prot_G01025 => NADPH + H+, proton + Aspartate 4-semialdehyde  (chloroplast)
   Genes: ATBay_0_4G26840

40. L-Aspartate-4-semialdehyde:NADP+ oxidoreductase (phosphorylating), EC 1.2.1.11
   NADP+ + Orthophosphate + Aspartate 4-semialdehyde + 0.447825 prot_standard => NADPH + H+, proton + Aspartyl-4-phosphate  (chloroplast)

41. O-succinyl-L-homoserine succinate-lyase (adding cysteine), EC 2.5.1.48
   Cysteine + O-Succinyl-L-homoserine + 0.447825 prot_standard => Succinate + Cystathionine  (chloroplast)
   Note: Imported from aragem model, gpr from Uniprot

42. O3-acetyl-L-serine:hydrogen-sulfide 2-amino-2-carboxyethyltransferase;, EC 2.5.1.47
   O-Acetyl-L-serine + Hydrosulfide + 0.0413889 prot_G00441 => Acetate + Cysteine  (chloroplast)
   Genes: ATBay_0_2G43060

43. L-serine hydro-lyase, EC 4.3.1.17
   Serine + 0.447825 prot_standard => H2O, water + Dehydroalanine  (chloroplast)
   Note: Evidence and GPR from Uniprot or BRENDA

44. 3-mercaptopyruvate:sulfide sulfurtransferase, EC 2.8.1.2
   Thioredoxin + Mercaptopyruvate + 0.447825 prot_standard => Pyruvate + 2 H+, proton + Thioredoxin disulfide + Hydrosulfide  (chloroplast)
   Note: Evidence and GPR from Uniprot or BRENDA

45. ATP:L-aspartate 4-phosphotransferase, EC 2.7.2.4
   Adenosine 5-triphosphate + Aspartate + 42.631 prot_G00773 => Adenosine 5-diphosphate + Aspartyl-4-phosphate  (chloroplast)
   Genes: ATBay_0_3G11100

46. ATP:L-aspartate 4-phosphotransferase, EC 2.7.2.4
   Adenosine 5-triphosphate + Aspartate + 69.7948 prot_G01025 => Adenosine 5-diphosphate + Aspartyl-4-phosphate  (chloroplast)
   Genes: ATBay_0_4G26840

47. ATP:L-aspartate 4-phosphotransferase, EC 2.7.2.4
   Adenosine 5-triphosphate + Aspartate + 43.3834 prot_G01534 => Adenosine 5-diphosphate + Aspartyl-4-phosphate  (chloroplast)
   Genes: ATBay_0_5G21080

48. O-acetyl-L-serine:thiosulfate 2-amino-2-carboxyethyltransferase, EC 2.5.1.144
   Thiosulfate + O-Acetyl-L-serine + 1.8657 prot_O22682 => Acetate + H+, proton + S-Sulfo-L-cysteine  (chloroplast)
   Genes: At3g03630
   Note: Imported from aragem model, gpr from Uniprot

Genes: ATBay_0_3G10130, ATBay_0_2G17430, ATBay_0_1G38120, ATBay_0_3G11100, ATBay_0_4G26840, ATBay_0_5G21080, ATBay_0_2G22120, ATBay_0_4G38970, ATBay_0_2G43060, ATBay_0_1G26640, ATBay_0_3G28740, ATBay_0_4G41250, At3g03630, ATBay_0_2G17770, ATBay_0_4G42650, ATBay_0_5G28410

Subsystem: Cysteine and methionine metabolism